Alanine, aspartate and glutamate metabolism in Helicobacter pylori SouthAfrica20
Subsystem of 1352356.3 (emmamglass/PATHGENN), a genome-scale metabolic model of Helicobacter pylori SouthAfrica20. It holds 14 reactions and 15 genes.
The model file names no subsystems; reactions are grouped by the subsystem or pathway that their identifiers have in BiGG, VMH, KEGG or MetaCyc, so a group may be only a fragment of its pathway.
Gene identifiers with a prefix, such as psyc:DABAL43B_1131, appear to be sequence matches in KEGG and can belong to other species.

1. Alanine--Glyoxylate Aminotransferase (rxn32557_c), EC 2.6.1.44
   L-Alanine + Glyoxalate <=> Pyruvate + Glycine  (cytosol)
   Genes: psyc:DABAL43B_1131

2. L-Alanine:NAD+ oxidoreductase (deaminating) (rxn00278_c), EC 1.4.1.1
   H2O + NAD + L-Alanine <=> NADH + NH3 + Pyruvate + H+  (cytosol)
   Genes: hpys:HPSA20_1617

3. 2-Oxosuccinamate amidohydrolase (rxn24177_c), EC 3.5.1.-, 3.5.1.3
   2-Oxosuccinamate + H2O <=> NH3 + Oxaloacetate  (cytosol)
   Genes: hpys:HPSA20_0344

4. 2-oxoglutarate-glutamate aminotransferase (rxn30355_c), EC 2.6.1.1
   L-Aspartate + 2-Oxoglutarate <=> Oxaloacetate + L-Glutamate  (cytosol)
   Genes: hes:HPSA_03195 or hpys:HPSA20_0701

5. GOGAT (rxn27889_c), EC 1.4.1.13
   NADP + 2 L-Glutamate <=> NADPH + 2-Oxoglutarate + L-Glutamine + H+  (cytosol)
   Genes: fpe:Ferpe_2010

6. Glutamate Dehydrogenase 2 (rxn27887_c), EC 1.4.1.3, 1.4.1.4
   H2O + NADP + L-Glutamate <=> NADPH + NH3 + 2-Oxoglutarate + H+  (cytosol)
   Genes: fpe:Ferpe_2010

7. 2-Oxoglutaramate amidohydrolase (rxn31885_c), EC 3.5.1.-, 3.5.1.111, 3.5.1.3
   2-Oxoglutaramate + H2O <=> NH3 + 2-Oxoglutarate  (cytosol)
   Genes: hpys:HPSA20_0344

8. GLUN (rxn30680_c), EC 3.5.1.2, 3.5.1.38, 6.3.5.4
   H2O + L-Glutamine => NH3 + L-Glutamate  (cytosol)
   Genes: haxi:HAALTHF_04080n or hpys:HPSA20_0974 or hes:HPSA_06075 or hey:MWE_1438

9. Glutamate-Ammonia Ligase (rxn19836_c), EC 6.3.1.2
   ATP + NH3 + L-Glutamate => ADP + Phosphate + L-Glutamine + H+  (cytosol)
   Genes: hpys:HPSA20_0558

10. Glucosamine--Fructose-6-Phosphate Aminotransferase (Isomerizing) (rxn32371_c), EC 2.6.1.16
   D-fructose-6-phosphate + L-Glutamine <=> D-Glucosamine phosphate + L-Glutamate  (cytosol)
   Genes: hpys:HPSA20_1604

11. (S)-1-Pyrroline-5-Carboxylate:Nadp+ Oxidoreductase (rxn33563_c), EC 1.5.1.12
   2 H2O + NADP + 1-Pyrroline-5-carboxylate <=> NADPH + L-Glutamate + H+  (cytosol)
   Genes: hpys:HPSA20_0065

12. 1-Pyrroline-5-Carboxylate Dehydrogenase (rxn32901_c), EC 1.5.1.12
   2 H2O + NAD + 1-Pyrroline-5-carboxylate <=> NADH + L-Glutamate + H+  (cytosol)
   Genes: hpys:HPSA20_0065

13. ASNN (rxn30618_c), EC 3.5.1.1, 3.5.1.38
   L-Asparagine + H2O => NH3 + L-Aspartate  (cytosol)
   Genes: hpys:HPSA20_0757

14. L-Aspartate ammonia-lyase (rxn00347_c), EC 3.5.1.38, 4.3.1.1
   L-Aspartate <=> NH3 + Fumarate  (cytosol)
   Genes: hpys:HPSA20_0677